AGORA2 Parabacteroides sp D25: Ubiquinone and other terpenoid-quinone biosynthesis
Organism: Parabacteroides sp D25
20 reactions and 7 genes.
Reactions are grouped by the subsystem they have in other AGORA2 strains.

- 2-Demethylmenaquinone 8 + S-Adenosyl-L-methionine → S-Adenosyl-L-homocysteine + H+ + Menaquinone 8 in the cytoplasm. S-adenosylmethione:2-demthylmenaquinone methyltransferase (menaquinone 8), encoded by HMPREF0999_RS12785.
- S-Adenosyl-L-methionine + Demethylphylloquinone ⇌ S-Adenosyl-L-homocysteine + H+ + phylloquinone in the cytoplasm. 2-heptaprenyl-1,4-naphthoquinone methyltransferase (EC 2.1.1.163) (EC 2.1.1.-), encoded by HMPREF0999_RS12785.
- chorismate → 4-hydroxybenzoate + Pyruvate in the cytoplasm. Chorismate pyruvate lyase (EC 4.1.3.40), no gene assigned.
- 4-hydroxybenzoate + all-trans-Octaprenyl diphosphate → 3-Octaprenyl-4-hydroxybenzoate + Diphosphate in the cytoplasm. Hydroxybenzoate octaprenyltransferase (EC 2.5.1.39), no gene assigned.
- 3-Octaprenyl-4-hydroxybenzoate + H+ → 2-Octaprenylphenol + CO2 in the cytoplasm. Octaprenyl-hydroxybenzoate decarboxylase (EC 4.1.1.-), no gene assigned.
- 2-Octaprenylphenol + 2 ATP + 3 H2O + NAD+ → 2-Octaprenyl-6-hydroxyphenol + 2 ADP + 3 H+ + NADH + 2 phosphate in the cytoplasm. 2-Octaprenylphenol hydroxylase (anaerobic), no gene assigned.
- 2-Octaprenyl-6-hydroxyphenol + S-Adenosyl-L-methionine → 2-Octaprenyl-6-methoxyphenol + S-Adenosyl-L-homocysteine + H+ in the cytoplasm. 2-octaprenyl-6-hydroxyphenol methylase (EC 2.1.1.222, 2.1.1.64), no gene assigned.
- 2-Octaprenyl-6-methoxyphenol + 2 ATP + 3 H2O + NAD+ → 2-Octaprenyl-6-methoxy-1,4-benzoquinol + 2 ADP + 3 H+ + NADH + 2 phosphate in the cytoplasm. 2-octaprenyl-6-methoxyphenol hydroxylase (anaerobic) (EC 1.14.13.-), no gene assigned.
- 2-Octaprenyl-6-methoxy-1,4-benzoquinol + S-Adenosyl-L-methionine → 2-Octaprenyl-3-methyl-6-methoxy- 1,4-benzoquinol + S-Adenosyl-L-homocysteine + H+ in the cytoplasm. 2-Octaprenyl-6-methoxy-benzoquinol methylase (EC 2.1.1.201), no gene assigned.
- 2-Octaprenyl-3-methyl-6-methoxy- 1,4-benzoquinol + 2 ATP + 3 H2O + NAD+ → 2-Octaprenyl-3-methyl-5-hydroxy-6-methoxy-1,4-benzoquinol + 2 ADP + 3 H+ + NADH + 2 phosphate in the cytoplasm. 2-Octaprenyl-3-methyl-6-methoxy-1,4-benzoquinol hydroxylase (anaerobic) (EC 1.14.13.-), no gene assigned.
- 2-Octaprenyl-3-methyl-5-hydroxy-6-methoxy-1,4-benzoquinol + S-Adenosyl-L-methionine → S-Adenosyl-L-homocysteine + H+ + Ubiquinol-8 in the cytoplasm. 3-Dimethylubiquinonol 3-methyltransferase (EC 2.1.1.64), no gene assigned.
- chorismate ⇌ Isochorismate in the cytoplasm. isochorismate synthase (EC 5.4.99.6), encoded by HMPREF0999_RS11410 or HMPREF0999_RS11410.
- 2-Oxoglutarate + H+ + Isochorismate → 2-Succinyl-5-enolpyruvyl-6-hydroxy-3-cyclohexene-1-carboxylate + CO2 in the cytoplasm. 2-succinyl-5-enolpyruvyl-6-hydroxy-3-cyclohexene-1-carboxylic-acid synthase (EC 2.2.1.9), encoded by HMPREF0999_RS11415 or HMPREF0999_RS19620.
- 2-Succinyl-5-enolpyruvyl-6-hydroxy-3-cyclohexene-1-carboxylate → 2-Succinyl-6-hydroxy-2,4-cyclohexadiene-1-carboxylate + Pyruvate in the cytoplasm. 2-succinyl-6-hydroxy-2,4-cyclohexadiene-1-carboxylate synthase (EC 4.2.99.20), no gene assigned.
- 2-Succinyl-6-hydroxy-2,4-cyclohexadiene-1-carboxylate → H2O + o-Succinylbenzoate in the cytoplasm. O-succinylbenzoate-CoA synthase (EC 4.2.1.-), encoded by HMPREF0999_RS11425.
- ATP + CoA + o-Succinylbenzoate → AMP + Diphosphate + O-Succinylbenzoyl-CoA in the cytoplasm. o-succinylbenzoate-CoA ligase (EC 6.2.1.26), encoded by HMPREF0999_RS11430.
- H+ + O-Succinylbenzoyl-CoA → 1,4-Dihydroxy-2-naphthoyl-CoA + H2O in the cytoplasm. 1,4-dihydroxy-2-naphthoyl-CoA synthase, encoded by HMPREF0999_RS11420.
- O-Succinylbenzoyl-CoA → CoA + 1,4-Dihydroxy-2-naphthoate in the cytoplasm. naphthoate synthase (EC 4.1.3.36), encoded by HMPREF0999_RS11420.
- 1,4-Dihydroxy-2-naphthoate + H+ + all-trans-Octaprenyl diphosphate → 2-Demethylmenaquinol 8 + CO2 + Diphosphate in the cytoplasm. 1,4-dihydroxy-2-naphthoate octaprenyltransferase (EC 2.5.1.74), no gene assigned.
- 2-Demethylmenaquinol 8 + S-Adenosyl-L-methionine → S-Adenosyl-L-homocysteine + H+ + Menaquinol 8 in the cytoplasm. S-adenosylmethione:2-demthylmenaquinole methyltransferase (menaquinone 8) (EC 2.1.1.163), no gene assigned.

Genes: HMPREF0999_RS12785, HMPREF0999_RS11420, HMPREF0999_RS11410, HMPREF0999_RS11415, HMPREF0999_RS19620, HMPREF0999_RS11430, HMPREF0999_RS11425